Catabacter (bioasp/seed2lp): Cysteine Metabolism
Organism: Christensenella hongkongensis
11 reactions and 7 genes.
The model file names no subsystems; reactions are grouped by the subsystem or pathway that their identifiers have in BiGG, VMH, KEGG or MetaCyc, so a group may be only a fragment of its pathway.

1. Alanyl aminopeptidase (cys-gly) (AMPTASECG), EC 3.4.13.18
   Cys-Gly + H2O => L-Cysteine + Glycine  (cytosol)
   Genes: WP_046443302.1

2. Cysteine synthase  Thiosulfate (AHSERL4), EC 2.5.1.47, 2.5.1.49, 4.2.99.8
   O-Acetyl-L-serine + Reduced thioredoxin + Thiosulfate <=> Acetate + L-Cysteine + H+ + Sulfite + Oxidized thioredoxin  (cytosol)
   Genes: WP_046444590.1

3. Cysteine transaminase (CYSTA), EC 2.6.1.3
   2-Oxoglutarate + L-Cysteine <=> L-Glutamate + Mercaptopyruvate  (cytosol)
   Genes: WP_046444832.1

4. Sulfite reductase  NADPH2 (SULR), EC 1.8.1.2
   5 H+ + 3 NADPH + Sulfite => 3 H2O + Hydrogen sulfide + 3 NADP+  (cytosol)

5. Cysteine synthase (CYSS), EC 2.5.1.65
   O-Acetyl-L-serine + Hydrogen sulfide => Acetate + L-Cysteine + H+  (cytosol)
   Genes: WP_046444160.1 or WP_046444590.1

6. Cysteine synthase (CYSS_2), EC 2.5.1.47, 2.5.1.65
   O-Acetyl-L-serine + Hydrogen sulfide => Acetate + L-Cysteine  (cytosol)
   Genes: WP_046444590.1

7. 3',5'-bisphosphate nucleotidase (BPNT), EC 3.1.3.7
   H2O + Adenosine 3',5'-bisphosphate => AMP + Phosphate  (cytosol)

8. Sulfate adenyltransferase (SADT2), EC 2.7.7.4
   ATP + GTP + H2O + Sulfate => Adenosine 5'-phosphosulfate + GDP + Phosphate + Diphosphate  (cytosol)
   Genes: WP_082103346.1

9. Adenylyl-sulfate kinase (ADSK), EC 2.7.1.25
   Adenosine 5'-phosphosulfate + ATP => ADP + H+ + 3'-Phosphoadenylyl sulfate  (cytosol)

10. Serine O-acetyltransferase (SERAT), EC 2.3.1.30
   Acetyl-CoA + L-Serine <=> O-Acetyl-L-serine + CoA  (cytosol)
   Genes: WP_046442231.1

11. O-acetyl-L-serine sulfhydrylase (SLCYSS), EC 2.5.1.47
   O-Acetyl-L-serine + Thiosulfate => Acetate + S-Sulfo-L-cysteine  (cytosol)
   Genes: WP_046442882.1 or WP_046444590.1